Glycerophospholipid metabolism in Homo sapiens
Subsystem of blankName (saracardoso/Metabolic_Models), a genome-scale metabolic model of Homo sapiens. It holds 94 reactions and 109 genes.

1. MAR00448, EC 2.7.1.30
   ATP + glycerol -> ADP + H+ + sn-glycerol-3-phosphate  (mitochondria)
   Genes: GK5 or GK2 or GK or GK3
   Evidence: PMID 6316940

2. MAR00579, EC 2.3.1.15
   sn-glycerol-3-phosphate + acyl-CoA pool -> CoA + 1-acylglycerol-3P pool  (mitochondria)
   Genes: GPAM or GPAT3 or GPAT4 or GPAT2
   Evidence: PMID 12573444, 17170135, 17389595

3. MAR00580, EC 2.3.1.51
   1-acylglycerol-3P pool + acyl-CoA pool -> CoA + phosphatidate-CL pool  (mitochondria)
   Genes: ABHD5 or AGPAT4 or MBOAT2 or AGPAT5 or AGPAT3 or AGPAT2 or MBOAT1 or LCLAT1 or AGPAT1
   Evidence: PMID 16620771

4. MAR00581, EC 2.7.7.41
   CTP + H+ + phosphatidate-CL pool -> CDP-diacylglycerol-CL pool + PPi  (mitochondria)
   Genes: CDS2 or CDS1
   Evidence: PMID 1330695, 9115637

5. MAR00582, EC 2.7.8.5
   CDP-diacylglycerol-CL pool + sn-glycerol-3-phosphate -> CMP + H+ + PGP-CL pool  (mitochondria)
   Genes: PGS1
   Evidence: PMID 10799718, 12531542, 566612

6. MAR00584, EC 3.1.3.27
   H2O + PGP-CL pool -> PG-CL pool + Pi  (mitochondria)
   Evidence: PMID 10799718, 12531542, 566612

7. MAR00586, EC 2.7.8.-
   CDP-diacylglycerol-CL pool + PG-CL pool -> CL pool + CMP + H+  (mitochondria)
   Genes: CRLS1
   Evidence: PMID 10799718, 12531542, 1550861, 566612, 7833797

8. MAR00481, EC 1.1.1.8
   DHAP + H+ + NADH -> NAD+ + sn-glycerol-3-phosphate  (peroxisome)
   Genes: GPD1L or GPD1
   Evidence: PMID 17045662, 7772607 Closed in the default model.

9. MAR00589, EC 2.3.1.51
   1-acylglycerol-3P pool + acyl-CoA pool -> CoA + phosphatidate-LD-PC pool  (cytosol)
   Genes: ABHD5 or AGPAT4 or MBOAT2 or AGPAT5 or AGPAT3 or AGPAT2 or MBOAT1 or LCLAT1 or AGPAT1
   Evidence: PMID 16620771 Closed in the default model.

10. MAR00597, EC 3.1.3.4
   H2O + phosphatidate-LD-PC pool -> 1,2-diacylglycerol-LD-PC pool + Pi  (cytosol)
   Genes: PLPP1 or LPIN2 or PLPPR2 or PLPPR4 or PLPPR3 or LPIN3 or LPIN1 or PLPP2 or PLPP5 or PLPP3 or PLPP4
   Evidence: PMID 8403799, 9370313 Closed in the default model.

11. MAR00625, EC 2.7.8.2
   1,2-diacylglycerol-LD-PC pool + CDP-choline -> CMP + H+ + PC-LD pool  (cytosol)
   Genes: CHPT1 or CEPT1
   Evidence: PMID 3029085, 6295501

12. MAR00623, EC 2.7.8.29
   PC-LD pool + serine -> choline + PS-LD pool  (cytosol)
   Genes: PTDSS1
   Evidence: PMID 10718344, 10600531

13. MAR00636, EC 2.7.1.32
   ATP + choline -> ADP + H+ + phosphocholine  (cytosol)
   Genes: CHKB or CHKA
   Evidence: PMID 11964179, 1618328, 199433, 9370318 Closed in the default model.

14. MAR00638, EC 2.7.7.15
   CTP + H+ + phosphocholine -> CDP-choline + PPi  (cytosol)
   Genes: PCYT1B or PCYT1A
   Evidence: PMID 10480912, 2557076, 8385107, 9593753

15. MAR00468, EC 2.7.8.2
   1,2-diacylglycerol-bile-PC pool + CDP-choline -> bile-PC pool + CMP + H+  (cytosol)
   Genes: CHPT1 or CEPT1
   Evidence: PMID 3029085, 6295501

16. MAR08424, EC 3.1.3.75
   H2O + phosphocholine -> choline + Pi  (cytosol)
   Genes: PHOSPHO1 Closed in the default model.

17. MAR00640, EC 2.3.1.6
   acetyl-CoA + choline -> acetylcholine + CoA  (cytosol)
   Genes: CHAT Closed in the default model.

18. MAR00641, EC 3.1.1.7, 3.1.1.8
   acetylcholine + H2O -> acetate + choline + H+  (cytosol)
   Genes: ACHE or BCHE Closed in the default model.

19. MAR00627, EC 4.1.1.65
   H+ + PS-LD pool -> CO2 + PE-LD pool  (cytosol)
   Genes: PISD

20. MAR00622, EC 2.7.8.29
   PE-LD pool + serine -> ethanolamine + PS-LD pool  (cytosol)
   Genes: PTDSS2
   Evidence: PMID 15052332

21. MAR00647, EC 4.3.1.7
   ethanolamine -> acetaldehyde + H+ + NH3  (cytosol) Closed in the default model.

22. MAR00648, EC 2.7.1.82
   ATP + ethanolamine -> ADP + ethanolamine-phosphate + H+  (cytosol)
   Genes: CHKB or CHKA or ETNK1 or ETNK2
   Evidence: PMID 216713, 9370318 Closed in the default model.

23. MAR00649, EC 3.1.3.75
   ethanolamine-phosphate + H2O -> ethanolamine + Pi  (cytosol)
   Genes: PHOSPHO1
   Evidence: PMID 14983068 Closed in the default model.

24. MAR00651, EC 2.7.7.14
   CTP + ethanolamine-phosphate + H+ -> CDP-ethanolamine + PPi  (cytosol)
   Genes: PCYT2
   Evidence: PMID 8385107

25. MAR00614, EC 2.7.8.1
   1,2-diacylglycerol-LD-PE pool + CDP-ethanolamine -> CMP + H+ + PE-LD pool  (cytosol)
   Genes: CEPT1 or SELENOI
   Evidence: PMID 17132865

26. MAR00642, EC 3.1.4.4
   H2O + PE-LD pool -> ethanolamine + H+ + phosphatidate-LD-PE pool  (cytosol)
   Genes: PLD1 or PLD3 or PLD2 or PLD4
   Evidence: PMID 1869526 Closed in the default model.

27. MAR00598, EC 3.1.3.4
   H2O + phosphatidate-LD-PE pool -> 1,2-diacylglycerol-LD-PE pool + Pi  (cytosol)
   Genes: PLPP1 or LPIN2 or PLPPR2 or PLPPR4 or PLPPR3 or LPIN3 or LPIN1 or PLPP2 or PLPP5 or PLPP3 or PLPP4
   Evidence: PMID 8403799, 9370313

28. MAR00643, EC 3.1.1.4
   H2O + PE-LD pool -> 1-acyl-PE pool + H+ + fatty acid pool  (cytosol)
   Genes: PLA2G10 or PLA2G3 or PLA2G4C or PLA2G4A or PLA2G2D or PLA2G12A or PLA2G5 or PLA2G12B or PLA2G2F or PLA2G4D or PLB1 or PLA2G4F or JMJD7-PLA2G4B or PLA2G1B or PLAAT3 or PLA2G6 or PLA2G2C or PLA2G4E or PLA2G2A or PLA2G2E or PLA2G4B Closed in the default model.

29. MAR00644, EC 2.3.1.23
   1-acyl-PE pool + acyl-CoA pool -> CoA + PE-LD pool  (cytosol)
   Genes: LPCAT2 or LPCAT3 or LPCAT1 or LPCAT4 Closed in the default model.

30. MAR00653, EC 2.1.1.17
   PE-LD pool + SAM -> H+ + PE-NME-LD pool + SAH  (cytosol)
   Genes: PEMT Closed in the default model.

31. MAR00654, EC 2.1.1.17
   PE-NME-LD pool + SAM -> H+ + PPE-NME2-LD pool + SAH  (cytosol)
   Genes: PEMT
   Evidence: PMID 12431977 Closed in the default model.

32. MAR00657, EC 2.1.1.17
   PPE-NME2-LD pool + SAM -> H+ + PC-LD pool + SAH  (cytosol)
   Genes: PEMT
   Evidence: PMID 12431977 Closed in the default model.

33. MAR00629, EC 3.1.4.4
   H2O + PC-LD pool -> choline + H+ + phosphatidate-LD-PC pool  (cytosol)
   Genes: PLD1 or PLD3 or PLD2 or PLD4 or PLD6
   Evidence: PMID 10425394, 10818442, 1869526 Closed in the default model.

34. MAR00630, EC 3.1.1.4
   H2O + PC-LD pool -> 2-lysolecithin pool + H+ + fatty acid pool  (cytosol)
   Genes: PLA2G10 or PLA2G3 or PLA2G4C or PLA2G4A or PLA2G2D or PLA2G12A or PLA2G5 or PLA2G12B or PLA2G2F or PLA2G4D or PLB1 or PLA2G4F or JMJD7-PLA2G4B or PLA2G1B or PLAAT3 or PLA2G6 or PLA2G2C or PLA2G4E or PLA2G2A or PLA2G2E or PLA2G4B
   Evidence: PMID 11275266, 14744027, 7356635 Closed in the default model.

35. MAR00632, EC 2.3.1.23
   2-lysolecithin pool + acyl-CoA pool -> CoA + PC-LD pool  (cytosol)
   Genes: LPCAT2 or LPCAT3 or LPCAT1 or LPCAT4

36. MAR00634, EC 2.3.1.43
   cholesterol + PC-LD pool -> 2-lysolecithin pool + cholesterol-ester pool  (cytosol)
   Genes: LCAT
   Evidence: PMID 4335615, 4340992, 9829992

37. MAR00633, EC 3.1.1.5
   2-lysolecithin pool + H2O -> H+ + sn-glycerol-3-PC + fatty acid pool  (cytosol)
   Genes: LYPLA2 or PNPLA6 or PLA2G15 or LGALS13 or CLC or PLA2G4A or LYPLA1 or PNPLA7 or PNPLA8 or PLB1 or ASPG or CLCF1

38. MAR00635, EC 3.1.4.2
   H2O + sn-glycerol-3-PC -> choline + H+ + sn-glycerol-3-phosphate  (cytosol)
   Genes: GPCPD1 Closed in the default model.

39. MAR00483, EC 1.1.5.3
   sn-glycerol-3-phosphate [cytosol] + ubiquinone [mitochondria] -> DHAP [cytosol] + ubiquinol [mitochondria]
   Genes: GPD2
   Evidence: PMID 11955283, 2115809, 2923620, 3338458, 340460, 8401296, 8549872, 8579375, 9171333, 9244403, 9559543

40. MAR00478, EC 1.1.1.94
   DHAP + H+ + NADPH -> NADP+ + sn-glycerol-3-phosphate  (cytosol)
   Genes: GPD1
   Evidence: PMID 16460752 Closed in the default model.

41. MAR00482, EC 1.1.5.3
   FAD + sn-glycerol-3-phosphate -> DHAP + FADH2  (cytosol)
   Genes: GPD2

42. MAR00479, EC 1.1.1.8
   DHAP + H+ + NADH -> NAD+ + sn-glycerol-3-phosphate  (cytosol)
   Genes: GPD1L or GPD1
   Evidence: PMID 17045662, 7772607 Closed in the default model.

43. Phosphatidyl-CMP: Glycerophosphate Phosphatidyltransferase, EC 2.7.8.11
   sn-glycerol-3-phosphate + CDP-diacylglycerol-CL pool -> CMP + H+ + PGP-CL pool  (cytosol)
   Genes: PGS1
   Evidence: PMID 10799718

44. Phosphatidylglycerol Phosphate Phosphatase (Homo Sapiens), EC 3.1.3.27
   H2O + PGP-CL pool -> Pi + PG-CL pool  (cytosol)
   Genes: PTPMT1
   Evidence: PMID 10799718

45. Cardiolipin Synthase (Homo Sapiens), EC 2.3.1.21
   PG-CL pool + CDP-diacylglycerol-CL pool -> CL pool + CMP + H+  (cytosol)
   Genes: CRLS1
   Evidence: PMID 10799718

46. MAR09805, EC 3.1.4.38
   H2O + sn-glycerol-3-PC -> glycerol + H+ + phosphocholine  (cytosol)
   Genes: ENPP6 Closed in the default model.

47. MAR00450, EC 2.7.1.30
   ATP + glycerol -> ADP + H+ + sn-glycerol-3-phosphate  (cytosol)
   Genes: GK5 or GK2 or GK or GK3
   Evidence: PMID 15845384, 6316940

48. Glycerophosphocholine Phosphodiesterase, EC 3.1.4.2
   H2O + sn-glycerol-3-PC -> choline + H+ + Glycerol 2-Phosphate  (cytosol)
   Genes: GPCPD1
   Evidence: PMID 182119, 3829393 Closed in the default model.

49. MAR07597
   alkyl-glycerone-3-phosphate + 2 H+ + NADPH + fatty acid pool -> 2-acyl-1-alkyl-sn-glycero-3-phosphate + H2O + NADP+  (cytosol)

50. MAR00645, EC 3.1.1.5
   1-acyl-PE pool + H2O -> H+ + sn-glycerol-3-PE + fatty acid pool  (cytosol)
   Genes: LYPLA2 or PNPLA6 or PLA2G15 or LGALS13 or CLC or PLA2G4A or LYPLA1 or PNPLA7 or PNPLA8 or PLB1 or ASPG or CLCF1 Closed in the default model.

51. MAR00646, EC 3.1.4.2
   H2O + sn-glycerol-3-PE -> ethanolamine + H+ + sn-glycerol-3-phosphate  (cytosol)
   Genes: GPCPD1 Closed in the default model.

52. MAR00615, EC 2.7.8.1
   1,2-diacylglycerol-LD-PS pool + CDP-ethanolamine -> CMP + H+ + PE-PS-LD pool  (cytosol)
   Genes: CEPT1 or SELENOI
   Evidence: PMID 17132865

53. MAR00616, EC 4.1.1.65
   CO2 + PE-PS-LD pool -> H+ + PS-LD pool  (cytosol)
   Genes: PISD
   Evidence: PMID 15052332, 6859873, 9211308

54. MAR00660, EC 3.1.4.4
   H2O + PS-LD pool -> H+ + phosphatidate-LD-PS pool + serine  (cytosol)
   Genes: PLD1 or PLD3 or PLD2 or PLD4
   Evidence: PMID 11182251 Closed in the default model.

55. MAR00599, EC 3.1.3.4
   H2O + phosphatidate-LD-PS pool -> 1,2-diacylglycerol-LD-PS pool + Pi  (cytosol)
   Genes: PLPP1 or LPIN2 or PLPPR2 or PLPPR4 or PLPPR3 or LPIN3 or LPIN1 or PLPP2 or PLPP5 or PLPP3 or PLPP4
   Evidence: PMID 8403799, 9370313

56. MAR04627, EC 2.1.1.103
   ethanolamine-phosphate + SAM -> H+ + N-methylethanolamine-phosphate + SAH  (cytosol)
   Genes: CYP27A1
   Evidence: PMID 2403362 Closed in the default model.

57. MAR04838, EC 2.1.1.103
   N-methylethanolamine-phosphate + SAM -> 2 H+ + phosphodimethylethanolamine + SAH  (cytosol)
   Genes: CYP27A1
   Evidence: PMID 2403362 Closed in the default model.

58. MAR04839, EC 2.1.1.103
   phosphodimethylethanolamine + SAM -> phosphocholine + SAH  (cytosol)
   Genes: CYP27A1
   Evidence: PMID 2403362 Closed in the default model.

59. MAR00590, EC 2.3.1.51
   1-acylglycerol-3P pool + acyl-CoA pool -> CoA + phosphatidate-LD-PE pool  (cytosol)
   Genes: ABHD5 or AGPAT4 or MBOAT2 or AGPAT5 or AGPAT3 or AGPAT2 or MBOAT1 or LCLAT1 or AGPAT1
   Evidence: PMID 16620771 Closed in the default model.

60. MAR00591, EC 2.3.1.51
   1-acylglycerol-3P pool + acyl-CoA pool -> CoA + phosphatidate-LD-PS pool  (cytosol)
   Genes: ABHD5 or AGPAT4 or MBOAT2 or AGPAT5 or AGPAT3 or AGPAT2 or MBOAT1 or LCLAT1 or AGPAT1
   Evidence: PMID 16620771

61. MAR00592, EC 2.3.1.51
   1-acylglycerol-3P pool + acyl-CoA pool -> CoA + phosphatidate-LD-PI pool  (cytosol)
   Genes: ABHD5 or AGPAT4 or MBOAT2 or AGPAT5 or AGPAT3 or AGPAT2 or MBOAT1 or LCLAT1 or AGPAT1
   Evidence: PMID 16620771

62. MAR00600, EC 3.1.3.4
   H2O + phosphatidate-LD-PI pool -> 1,2-diacylglycerol-LD-PI pool + Pi  (cytosol)
   Genes: PLPP1 or LPIN2 or PLPPR2 or PLPPR4 or PLPPR3 or LPIN3 or LPIN1 or PLPP2 or PLPP5 or PLPP3 or PLPP4
   Evidence: PMID 8403799, 9370313 Closed in the default model.

63. Phosphatidate Cytidylyltransferase, EC 2.7.7.41
   CTP + H+ + phosphatidate-LD-PI pool -> CDP-diacylglycerol-LD-PI pool + PPi  (cytosol)
   Genes: CDS2 or CDS1

64. MAR00607, EC 2.7.7.41
   CDP-diacylglycerol-LD-PI pool + PPi -> CTP + H+ + phosphatidate-LD-PI pool  (cytosol)
   Genes: CDS2 or CDS1
   Evidence: PMID 1330695, 9370329 Closed in the default model.

65. MAR00610, EC 2.7.8.11
   CDP-diacylglycerol-LD-PI pool + inositol -> CMP + H+ + PI pool  (cytosol)
   Genes: CDIPT
   Evidence: PMID 9370331

66. MAR00593, EC 2.3.1.51
   1-acylglycerol-3P pool + acyl-CoA pool -> CoA + phosphatidate-LD-SM pool  (cytosol)
   Genes: ABHD5 or AGPAT4 or MBOAT2 or AGPAT5 or AGPAT3 or AGPAT2 or MBOAT1 or LCLAT1 or AGPAT1
   Evidence: PMID 16620771

67. MAR00601, EC 3.1.3.4
   H2O + phosphatidate-LD-SM pool -> 1,2-diacylglycerol-LD-SM pool + Pi  (cytosol)
   Genes: PLPP1 or LPIN2 or PLPPR2 or PLPPR4 or PLPPR3 or LPIN3 or LPIN1 or PLPP2 or PLPP5 or PLPP3 or PLPP4
   Evidence: PMID 8403799, 9370313

68. MAR00594, EC 2.3.1.51
   1-acylglycerol-3P-bile-PC pool + acyl-CoA-bile-PC pool -> CoA + phosphatidate-bile-PC pool  (cytosol)
   Genes: ABHD5 or AGPAT4 or MBOAT2 or AGPAT5 or AGPAT3 or AGPAT2 or MBOAT1 or LCLAT1 or AGPAT1
   Evidence: PMID 16620771

69. MAR00602, EC 3.1.3.4
   H2O + phosphatidate-bile-PC pool -> 1,2-diacylglycerol-bile-PC pool + Pi  (cytosol)
   Genes: PLPP1 or LPIN2 or PLPPR2 or PLPPR4 or PLPPR3 or LPIN3 or LPIN1 or PLPP2 or PLPP5 or PLPP3 or PLPP4
   Evidence: PMID 15258914, 17463059

70. MAR00613, EC 2.7.8.11
   CDP-diacylglycerol-LD-PI pool + inositol -> CMP + H+ + PI pool  (endoplasmic reticulum)
   Genes: CDIPT
   Evidence: PMID 9370331

71. MAR07591, EC 1.1.1.2
   NADP+ + 1-acylglycerol-3P pool <-> acylglycerone-phosphate + H+ + NADPH  (cytosol)
   Genes: AKR1A1
   Evidence: PMID 7669785

72. MAR07594, EC 2.5.1.26
   acylglycerone-phosphate + Hydroxy Alkyl Chain -> alkyl-glycerone-3-phosphate + H+ + fatty acid pool  (peroxisome)
   Genes: AGPS

73. MAR07612, EC 3.1.1.47
   2-acetyl-1-alkyl-sn-glycero-3-phosphocholine + H2O -> 1-organyl-2-lyso-sn-glycero-3-phosphocholine + acetate + H+  (extracellular)
   Genes: PLA2G7 Closed in the default model.

74. MAR07755, EC 2.7.1.29
   ATP + glycerone -> ADP + DHAP + H+  (extracellular)
   Genes: TKFC

75. MAR08362, EC 2.3.1.6
   acetylcholine + CoA -> acetyl-CoA + choline  (nucleus)
   Genes: CHAT Closed in the default model.

76. MAR08421, EC 3.1.1.7, 3.1.1.8
   acetylcholine + H2O -> acetate + choline + H+  (extracellular)
   Genes: ACHE or BCHE Closed in the default model.

77. MAR08519, EC 3.1.1.47
   2-acetyl-1-alkyl-sn-glycero-3-phosphocholine + H2O -> 1-alkyl-2-lysoglycerol-3-phosphocholine + acetate + H+  (extracellular)
   Genes: PLA2G7 Closed in the default model.

78. MAR08522
   1-radyl-2-acyl-sn-glycero-3-phosphocholine + H2O -> 1-alkyl-2-lysoglycerol-3-phosphocholine + H+ + fatty acid pool  (cytosol)

79. MAR08521
   1-alkyl-2-lysoglycerol-3-phosphocholine + acetyl-CoA -> 2-acetyl-1-alkyl-sn-glycero-3-phosphocholine + CoA  (cytosol)
   Genes: LPCAT2 or LPCAT1 or LPCAT4 Closed in the default model.

80. MAR07611, EC 3.1.1.47
   2-acetyl-1-alkyl-sn-glycero-3-phosphocholine + H2O -> 1-organyl-2-lyso-sn-glycero-3-phosphocholine + acetate + H+  (cytosol)
   Genes: PAFAH1B1 or PAFAH1B3 or PAFAH2 or ASPG or PAFAH1B2 Closed in the default model.

81. MAR07613, EC 2.3.1.67
   1-organyl-2-lyso-sn-glycero-3-phosphocholine + acetyl-CoA -> 2-acetyl-1-alkyl-sn-glycero-3-phosphocholine + CoA  (cytosol)
   Genes: LPCAT2 or LPCAT1 Closed in the default model.

82. MAR08518, EC 3.1.1.47
   2-acetyl-1-alkyl-sn-glycero-3-phosphocholine + H2O -> 1-alkyl-2-lysoglycerol-3-phosphocholine + acetate + H+  (cytosol)
   Genes: PAFAH1B1 or PAFAH1B3 or PAFAH2 or ASPG or PAFAH1B2 Closed in the default model.

83. RE3378C, EC 1.14.14.1
   1-alkyl-2-lysoglycerol-3-phosphocholine + H2O -> choline + H+ + 1-Alkyl-Sn-Glycerol 3-Phosphate  (cytosol) Closed in the default model.

84. RE3039C
   acetyl-CoA + 1-Alkyl-Sn-Glycerol 3-Phosphate <-> CoA + 1-Alkyl-2-Acetyl-Sn-Glycerol 3-Phosphate  (cytosol)

85. Alkylacetylglycerophosphatase, EC 3.1.3.59
   H2O + 1-Alkyl-2-Acetyl-Sn-Glycerol 3-Phosphate <-> 1-alkyl-2-acetyl-sn-glycerol + Pi  (cytosol)
   Evidence: PMID 8786821

86. MAR08523, EC 3.1.4.4
   H2O + PC-LD pool -> choline + H+ + phosphatidate-LD-PC pool  (Golgi apparatus)
   Genes: PLD1 or PLD3 or PLD2 or PLD4 Closed in the default model.

87. Phosphatidate Cytidylyltransferase, EC 2.7.7.41
   CTP + H+ + phosphatidate-LD-PI pool -> PPi + CDP-diacylglycerol-LD-PI pool  (mitochondria)
   Genes: CDS2 or CDS1 Closed in the default model.

88. Diacylglycerol Phosphate Kinase (Homo Sapiens), EC 2.7.1.107
   1,2-diacylglycerol-LD-TAG pool + ATP -> ADP + H+ + phosphatidate-LD-TAG pool  (nucleus)
   Genes: DGKZ or DGKI Closed in the default model.

89. Phosphatidylethanolamine N-Methyltransferase, EC 2.1.1.17
   PE-LD pool + 3 SAM -> 3 H+ + PC-LD pool + 3 SAH  (endoplasmic reticulum)
   Genes: PEMT
   Evidence: PMID 9989271 Closed in the default model.

90. MAR08525, EC 3.1.4.4
   H2O + PC-LD pool -> choline + H+ + phosphatidate-LD-PC pool  (endoplasmic reticulum)
   Genes: PLD1 or PLD3 or PLD2 or PLD4 Closed in the default model.

91. Phosphatidylserine Decarboxylase, EC 4.1.1.65
   H+ + PS-LD pool -> CO2 + PE-LD pool  (mitochondria)
   Genes: PISD
   Evidence: PMID 15052331, 9370338 Closed in the default model.

92. Phosphatidylethanolamine N-Methyltransferase, EC 2.1.1.17
   PE-LD pool + 3 SAM -> 3 H+ + 3 SAH + PC-LD pool  (mitochondria)
   Genes: PEMT
   Evidence: PMID 9989271 Closed in the default model.

93. Choline Phosphatase, EC 3.1.4.4
   H2O + PC-LD pool -> choline + H+ + phosphatidate-LD-PC pool  (mitochondria)
   Genes: PLD1
   Evidence: PMID 11481335, 8530346 Closed in the default model.

94. Alcohol Dehydrogenase (NADP+), EC 1.1.1.2
   alkyl-glycerone-3-phosphate + H+ + NADPH -> NADP+ + 1-Alkyl-Sn-Glycerol 3-Phosphate  (cytosol)
   Genes: AKR1A1
   Evidence: PMID 3615425